KBase model GCF_000007845.1: D-Glutamine and D-glutamate metabolism
Organism: Bacillus anthracis str. Ames
3 reactions and 4 genes.
The model file names no subsystems; reactions are grouped by the subsystem or pathway that their identifiers have in BiGG, VMH, KEGG or MetaCyc, so a group may be only a fragment of its pathway.

1. UDP-N-acetylmuramate:L-alanine ligase (ADP-forming) (rxn02286_c0), EC 6.3.2.8
   ATP + L-Alanine + UDP-MurNAc -> ADP + Phosphate + H+ + UDP-N-acetylmuramoyl-L-alanine  (cytosol)
   Genes: BA_4938
   KEGG R03193

2. UDP-N-acetylmuramoyl-L-alanine:D-glutamate ligase(ADP-forming) (rxn02008_c0), EC 6.3.2.9
   ATP + D-Glutamate + UDP-N-acetylmuramoyl-L-alanine -> ADP + Phosphate + H+ + UDP-N-acetylmuramoyl-L-alanyl-D-glutamate  (cytosol)
   Genes: BA_4051
   KEGG R02783

3. glutamate racemase (rxn00193_c0), EC 5.1.1.3
   L-Glutamate <-> D-Glutamate  (cytosol)
   Genes: BA_4717 and BA_0847
   KEGG R00260

Genes: BA_4938, BA_4051, BA_4717, BA_0847